EMBL GEMs Tessaracoccus massiliensis SIT6: Histidine metabolism
Organism: Tessaracoccus massiliensis SIT6
11 reactions and 10 genes.
The model file names no subsystems; reactions are grouped by the subsystem or pathway that their identifiers have in BiGG, VMH, KEGG or MetaCyc, so a group may be only a fragment of its pathway.

reaction | equation | compartment | EC | gene rule | PMID
ALLTAHr: Allantoate amidinohydrolase  reversible | Allantoate + H2O ⇌ (-)-Ureidoglycolate + Urea | cytosol | 3.5.3.4 | - | -
PRPPS: Phosphoribosylpyrophosphate synthetase | ATP + Alpha-D-Ribose 5-phosphate ⇌ AMP + H+ + 5-Phospho-alpha-D-ribose 1-diphosphate | cytosol | 2.7.6.1 | WP_040282799.1 or WP_040283127.1 | -
ATPPRT: ATP phosphoribosyltransferase | ATP + 5-Phospho-alpha-D-ribose 1-diphosphate → Diphosphate + 1-(5-Phosphoribosyl)-ATP | cytosol | 2.4.2.17 | WP_040281921.1 | -
PRATPP: Phosphoribosyl-ATP pyrophosphatase | H2O + 1-(5-Phosphoribosyl)-ATP → H+ + Diphosphate + 1-(5-Phosphoribosyl)-AMP | cytosol | 3.6.1.31 | WP_040281919.1 | -
PRAMPC: Phosphoribosyl-AMP cyclohydrolase | H2O + 1-(5-Phosphoribosyl)-AMP → 1-(5-Phosphoribosyl)-5-[(5-phosphoribosylamino)methylideneamino]imidazole-4-carboxamide | cytosol | 3.5.4.19 | - | -
PRMICI: 1-(5-phosphoribosyl)-5-[(5-phosphoribosylamino)methylideneamino)imidazole-4-carboxamide isomerase | 1-(5-Phosphoribosyl)-5-[(5-phosphoribosylamino)methylideneamino]imidazole-4-carboxamide ⇌ 5-[(5-phospho-1-deoxyribulos-1-ylamino)methylideneamino]-1-(5-phosphoribosyl)imidazole-4-carboxamide | cytosol | 5.3.1.16 | WP_040284254.1 | -
IG3PS: Imidazole-glycerol-3-phosphate synthase | L-Glutamine + 5-[(5-phospho-1-deoxyribulos-1-ylamino)methylideneamino]-1-(5-phosphoribosyl)imidazole-4-carboxamide → 5-Amino-1-(5-Phospho-D-ribosyl)imidazole-4-carboxamide + D-erythro-1-(Imidazol-4-yl)glycerol 3-phosphate + L-Glutamate + H+ | cytosol | 4.1.3.- | WP_040284498.1 | -
IGPDH: Imidazoleglycerol-phosphate dehydratase | D-erythro-1-(Imidazol-4-yl)glycerol 3-phosphate → H2O + 3-(Imidazol-4-yl)-2-oxopropyl phosphate | cytosol | 4.2.1.19 | WP_040284253.1 | -
HSTPT: Histidinol-phosphate transaminase | L-Glutamate + 3-(Imidazol-4-yl)-2-oxopropyl phosphate → 2-Oxoglutarate + L-Histidinol phosphate | cytosol | 2.6.1.9 | WP_040284252.1 | -
HISTP: Histidinol-phosphatase | H2O + L-Histidinol phosphate → L-Histidinol + Phosphate | cytosol | 3.1.3.15 | WP_040284116.1 | -
HISTD: Histidinol dehydrogenase | H2O + L-Histidinol + 2 NAD+ → 3 H+ + L-Histidine + 2 NADH | cytosol | 1.1.1.23 | WP_040284251.1 | -